import in an organism or community that the file does not name
Subsystem of Model Exported from COBRA Toolbox (emilpaulitz/PCM), a genome-scale metabolic model of an organism or community that the file does not name. It holds 25 reactions.

Boundary reactions, cytosol, closed by default: Acetate; Adenosine 5-monophosphate; Coenzyme A; (R)-N6-dihydrolipoyl-L-lysyl-(protein); beta-D-glucose 6-phosphate; Guanosine diphosphate; Guanosine triphosphate; Glutamate; Nicotinamide adenine dinucleotide; D-Ribose; Uracil; tRNA(Glu).
Boundary reactions, cytosol, enters the system: CO2, carbon dioxide; Cytidine triphosphate; H+, proton; H2O, water; Hydrosulfide; Magnesium_cation; Nitrite; [GP0101] PC(16:0/18:2(9Z,12Z)); [GP0101] PC(18:1(9Z)_18:2(9Z,12Z)); [GP0101] PC(18:2(9Z,12Z)/18:2(9Z,12Z)); Sulfate; S-Adenosylmethionine.
Boundary reactions, chloroplast, enters the system: Photon.